Pathway: Biosynthesis of nucleotide sugars - Bdellovibrio sp. qaytius
KEGG pathway bdq01250
Organism: Bdellovibrio sp. qaytius (Prokaryotes > Bacteria > Bdellovibrionota > Bdellovibrio)
Projected from a reference pathway through KEGG orthologs, so not all of it need apply to this organism.
Class: Pathway map

UDP-MurNAc biosynthesis, Fru-6P => UDP-MurNAc (module M00995, complete in this genome):
1) D-Fructose 6-phosphate => D-Glucosamine 6-phosphate. L-Glutamine + D-Fructose 6-phosphate <=> L-Glutamate + D-Glucosamine 6-phosphate (R00768, EC 2.6.1.16). Catalysed by glutamine---fructose-6-phosphate transaminase (isomerizing): glmS (CIK05_14115).
2) D-Glucosamine 6-phosphate => alpha-D-Glucosamine 1-phosphate. alpha-D-Glucosamine 1-phosphate <=> D-Glucosamine 6-phosphate (R02060, EC 5.4.2.10). Catalysed by phosphoglucosamine mutase: CIK05_07965.
3) alpha-D-Glucosamine 1-phosphate => N-Acetyl-alpha-D-glucosamine 1-phosphate. Acetyl-CoA + alpha-D-Glucosamine 1-phosphate <=> CoA + N-Acetyl-alpha-D-glucosamine 1-phosphate (R05332, EC 2.3.1.157). Catalysed by bifunctional UDP-N-acetylglucosamine pyrophosphorylase / glucosamine-1-phosphate N-acetyltransferase: glmU (CIK05_14120).
4) N-Acetyl-alpha-D-glucosamine 1-phosphate => UDP-N-acetyl-alpha-D-glucosamine. UTP + N-Acetyl-alpha-D-glucosamine 1-phosphate <=> Diphosphate + UDP-N-acetyl-alpha-D-glucosamine (R00416, EC 2.7.7.23). Catalysed by bifunctional UDP-N-acetylglucosamine pyrophosphorylase / glucosamine-1-phosphate N-acetyltransferase: glmU.
5) UDP-N-acetyl-alpha-D-glucosamine => UDP-N-acetyl-3-(1-carboxyvinyl)-D-glucosamine. Phosphoenolpyruvate + UDP-N-acetyl-alpha-D-glucosamine <=> UDP-N-acetyl-3-(1-carboxyvinyl)-D-glucosamine + Orthophosphate (R00660, EC 2.5.1.7). Catalysed by UDP-N-acetylglucosamine 1-carboxyvinyltransferase: murA (CIK05_00440).
6) UDP-N-acetyl-3-(1-carboxyvinyl)-D-glucosamine => UDP-N-acetylmuramate. UDP-N-acetylmuramate + NAD+ <=> UDP-N-acetyl-3-(1-carboxyvinyl)-D-glucosamine + NADH + H+ (R03191, EC 1.3.1.98). Catalysed by UDP-N-acetylmuramate dehydrogenase: CIK05_03260. Alternatively: UDP-N-acetylmuramate + NADP+ <=> UDP-N-acetyl-3-(1-carboxyvinyl)-D-glucosamine + NADPH + H+ (R03192, EC 1.3.1.98). Catalysed by UDP-N-acetylmuramate dehydrogenase: CIK05_03260.

CMP-KDO biosynthesis, ribulose-5P => CMP-KDO (module M00063, complete in this genome):
1) D-Ribulose 5-phosphate => D-Arabinose 5-phosphate. D-Arabinose 5-phosphate <=> D-Ribulose 5-phosphate (R01530, EC 5.3.1.13). Catalysed by arabinose-5-phosphate isomerase: CIK05_13035.
2) D-Arabinose 5-phosphate => 3-Deoxy-D-manno-octulosonate 8-phosphate. 3-Deoxy-D-manno-octulosonate 8-phosphate + Orthophosphate <=> Phosphoenolpyruvate + D-Arabinose 5-phosphate + H2O (R03254, EC 2.5.1.55). Catalysed by 2-dehydro-3-deoxyphosphooctonate aldolase (KDO 8-P synthase): CIK05_12190.
3) 3-Deoxy-D-manno-octulosonate 8-phosphate => 3-Deoxy-D-manno-octulosonate. 3-Deoxy-D-manno-octulosonate 8-phosphate + H2O <=> 3-Deoxy-D-manno-octulosonate + Orthophosphate (R03350, EC 3.1.3.45). Catalysed by 3-deoxy-D-manno-octulosonate 8-phosphate phosphatase (KDO 8-P phosphatase): CIK05_13020.
4) 3-Deoxy-D-manno-octulosonate => CMP-3-deoxy-D-manno-octulosonate. CTP + 3-Deoxy-D-manno-octulosonate <=> Diphosphate + CMP-3-deoxy-D-manno-octulosonate (R03351, EC 2.7.7.38). Catalysed by 3-deoxy-manno-octulosonate cytidylyltransferase (CMP-KDO synthetase): kdsB (CIK05_13045).

GDP-Man biosynthesis, Fru-6P => GDP-Man (module M01000, complete in this genome):
1) D-Fructose 6-phosphate <=> D-Mannose 6-phosphate. D-Mannose 6-phosphate <=> D-Fructose 6-phosphate (R00772, EC 5.3.1.8). Catalysed by mannose-1-phosphate guanylyltransferase / mannose-6-phosphate isomerase: CIK05_07045.
2) D-Mannose 6-phosphate <=> D-Mannose 1-phosphate (R01818, EC 5.4.2.8). Catalysed by phosphomannomutase / phosphoglucomutase: CIK05_00055.
3) D-Mannose 1-phosphate => GDP-mannose. GTP + D-Mannose 1-phosphate <=> Diphosphate + GDP-mannose (R00885, EC 2.7.7.13). Catalysed by mannose-1-phosphate guanylyltransferase: CIK05_15200; mannose-1-phosphate guanylyltransferase / mannose-6-phosphate isomerase: CIK05_07045.

GDP-L-Fuc biosynthesis, GDP-Man => GDP-L-Fuc (module M01016, complete in this genome):
1) GDP-mannose => GDP-4-dehydro-6-deoxy-D-mannose. GDP-mannose <=> GDP-4-dehydro-6-deoxy-D-mannose + H2O (R00888, EC 4.2.1.47). Catalysed by GDPmannose 4,6-dehydratase: gmd (CIK05_07085).
2) GDP-4-dehydro-6-deoxy-D-mannose => GDP-L-fucose. GDP-L-fucose + NADP+ <=> GDP-4-dehydro-6-deoxy-D-mannose + NADPH + H+ (R05692, EC 1.1.1.271). Catalysed by GDP-L-fucose synthase: CIK05_07090.

ADP-LDmanHep biosynthesis, sedoheptulose-7P => ADP-LDmanHep (module M00064, partly present):
1) Sedoheptulose 7-phosphate <=> D-glycero-beta-D-manno-Heptose 7-phosphate (R05645, EC 5.3.1.28). Catalysed by D-sedoheptulose 7-phosphate isomerase: CIK05_07070.
2) D-glycero-beta-D-manno-Heptose 7-phosphate => D-glycero-beta-D-manno-Heptose 1,7-bisphosphate. ATP + D-glycero-beta-D-manno-Heptose 7-phosphate <=> ADP + D-glycero-beta-D-manno-Heptose 1,7-bisphosphate (R05646, EC 2.7.1.167). Catalysed by D-glycero-beta-D-manno-heptose-7-phosphate kinase: rfaE1 (CIK05_13335).
3) D-glycero-beta-D-manno-Heptose 1,7-bisphosphate => D-glycero-beta-D-manno-Heptose 1-phosphate. Reaction R05647. No gene is listed for this step.
4) D-glycero-beta-D-manno-Heptose 1-phosphate => ADP-D-glycero-beta-D-manno-heptose. ATP + D-glycero-beta-D-manno-Heptose 1-phosphate <=> Diphosphate + ADP-D-glycero-beta-D-manno-heptose (R05644, EC 2.7.7.70). Catalysed by D-glycero-beta-D-manno-heptose 1-phosphate adenylyltransferase: rfaE2 (CIK05_03040).
5) ADP-D-glycero-beta-D-manno-heptose <=> ADP-L-glycero-beta-D-manno-heptose (R05176, EC 5.1.3.20). Catalysed by ADP-L-glycero-D-manno-heptose 6-epimerase: rfaD (CIK05_14635).

CDP-Abe biosynthesis, Glc-1P => CDP-Abe (module M01030, partly present):
1) D-Glucose 1-phosphate => CDP-glucose. CTP + D-Glucose 1-phosphate <=> Diphosphate + CDP-glucose (R00956, EC 2.7.7.33). Catalysed by glucose-1-phosphate cytidylyltransferase: rfbF (CIK05_07125).
2) CDP-glucose => CDP-4-dehydro-6-deoxy-D-glucose. CDP-glucose <=> CDP-4-dehydro-6-deoxy-D-glucose + H2O (R02426, EC 4.2.1.45). Catalysed by CDP-glucose 4,6-dehydratase: rfbG (CIK05_07120).
3) CDP-4-dehydro-6-deoxy-D-glucose => CDP-4-dehydro-3,6-dideoxy-D-glucose. CDP-4-dehydro-3,6-dideoxy-D-glucose + NAD+ + H2O <=> CDP-4-dehydro-6-deoxy-D-glucose + NADH + H+ (R03391, EC 1.17.1.1). Catalysed by CDP-4-dehydro-6-deoxyglucose reductase, E1: CIK05_07095. Alternatively: CDP-4-dehydro-3,6-dideoxy-D-glucose + NADP+ + H2O <=> CDP-4-dehydro-6-deoxy-D-glucose + NADPH + H+ (R03392, EC 1.17.1.1). Catalysed by CDP-4-dehydro-6-deoxyglucose reductase, E1: CIK05_07095.
4) CDP-4-dehydro-3,6-dideoxy-D-glucose => CDP-abequose. Reaction R08711. No gene is listed for this step.

UDP-Glc biosynthesis, Glc => UDP-Glc (module M00549, partly present):
1) alpha-D-Glucose => alpha-D-Glucose 6-phosphate. Reaction R01786 or R02189. No gene is listed for this step.
2) alpha-D-Glucose 6-phosphate => D-Glucose 1-phosphate. D-Glucose 1-phosphate <=> alpha-D-Glucose 6-phosphate (R00959, EC 5.4.2.2). Catalysed by phosphomannomutase / phosphoglucomutase: CIK05_00055.
3) D-Glucose 1-phosphate => UDP-glucose. UTP + D-Glucose 1-phosphate <=> Diphosphate + UDP-glucose (R00289, EC 2.7.7.9). Catalysed by UTP--glucose-1-phosphate uridylyltransferase: CIK05_07065.

GDP-DDmanHep biosynthesis, sedoheptulose-7P => GDP-DDmanHep (module M01028, partly present):
1) Sedoheptulose 7-phosphate <=> D-glycero-alpha-D-manno-Heptose 7-phosphate (R09769, EC 5.3.1.28). Catalysed by D-sedoheptulose 7-phosphate isomerase: CIK05_07070.
2) D-glycero-alpha-D-manno-Heptose 7-phosphate => D-glycero-alpha-D-manno-Heptose 1,7-bisphosphate. D-glycero-alpha-D-manno-Heptose 7-phosphate + ATP <=> D-glycero-alpha-D-manno-Heptose 1,7-bisphosphate + ADP (R09770, EC 2.7.1.168). Catalysed by D-glycero-alpha-D-manno-heptose-7-phosphate kinase: CIK05_03850.
3) D-glycero-alpha-D-manno-Heptose 1,7-bisphosphate => D-glycero-alpha-D-manno-Heptose 1-phosphate. Reaction R09771. No gene is listed for this step.
4) D-glycero-alpha-D-manno-Heptose 1-phosphate => GDP-D-glycero-alpha-D-manno-heptose. Reaction R09772. No gene is listed for this step.

UDP-MurNAc biosynthesis, anhMurNAc => UDP-MurNAc (module M00996, partly present):
1) 1,6-Anhydro-N-acetyl-beta-muramate => N-Acetylmuramic acid 6-phosphate. ATP + 1,6-Anhydro-N-acetyl-beta-muramate + H2O <=> ADP + N-Acetylmuramic acid 6-phosphate (R12755, EC 2.7.1.170). Catalysed by anhydro-N-acetylmuramic acid kinase: CIK05_15205.
2) N-Acetylmuramic acid 6-phosphate => N-Acetylmuramate. Reaction R11785. No gene is listed for this step.
3) N-Acetylmuramate => N-Acetylmuramic acid alpha-1-phosphate. N-Acetylmuramate + ATP <=> N-Acetylmuramic acid alpha-1-phosphate + ADP (R11024, EC 2.7.1.221). Catalysed by N-acetylmuramate 1-kinase: CIK05_15195.
4) N-Acetylmuramic acid alpha-1-phosphate => UDP-N-acetylmuramate. Reaction R11025. No gene is listed for this step.

Further reactions:
- UDP-2-acetamido-2-deoxy-alpha-D-ribo-hex-3-uluronate => UDP-2-acetamido-3-amino-2,3-dideoxy-alpha-D-glucuronate. UDP-2-acetamido-2-deoxy-alpha-D-ribo-hex-3-uluronate + L-Glutamate <=> UDP-2-acetamido-3-amino-2,3-dideoxy-alpha-D-glucuronate + 2-Oxoglutarate (R10141, EC 2.6.1.98). Catalysed by UDP-2-acetamido-2-deoxy-ribo-hexuluronate aminotransferase: CIK05_12185.
- dTDP-4-dehydro-beta-L-rhamnose => dTDP-L-rhamnose. dTDP-L-rhamnose + NADP+ <=> dTDP-4-dehydro-beta-L-rhamnose + NADPH + H+ (R02777, EC 1.1.1.133). Catalysed by dTDP-4-dehydrorhamnose reductase: CIK05_07165.
- UDP-N-acetyl-alpha-D-glucosamine <=> UDP-N-acetyl-D-mannosamine (R00420, EC 5.1.3.14). Catalysed by UDP-N-acetylglucosamine 2-epimerase (non-hydrolysing): CIK05_07075, CIK05_07175.
- UDP-glucose <=> UDP-alpha-D-galactose (R00291, EC 5.1.3.2). Catalysed by UDP-glucose 4-epimerase: galE (CIK05_05200).
- alpha-D-Glucose 6-phosphate <=> D-Fructose 6-phosphate (R13199, EC 5.3.1.9). Catalysed by glucose-6-phosphate isomerase: CIK05_07080.
- N-Acetyl-D-glucosamine => N-Acetyl-alpha-D-glucosamine 1-phosphate. N-Acetyl-D-glucosamine + ATP <=> N-Acetyl-alpha-D-glucosamine 1-phosphate + ADP (R08968, EC 2.7.1.162, 2.7.1.-). Catalysed by N-acetylmuramate 1-kinase: CIK05_15195.

Modules complete in this genome:
- CMP-KDO biosynthesis, ribulose-5P => CMP-KDO (M00063)
- UDP-GlcNAc biosynthesis, prokaryotes, Fru-6P => UDP-GlcNAc (M00909)
- UDP-MurNAc biosynthesis, Fru-6P => UDP-MurNAc (M00995)
- GDP-L-Fuc biosynthesis, GDP-Man => GDP-L-Fuc (M01016)
- GDP-L-Col biosynthesis, GDP-Man => GDP-L-Col (M01017)
- GDP-Man biosynthesis, Fru-6P => GDP-Man (M01000)
